One subsystem of Lactobacillus rhamnosus strain CNCM-I-3698 (Tjmoutinho/Lactobacillus), a genome-scale metabolic model of Lacticaseibacillus rhamnosus: 7 reactions and 5 genes.
The model file names no subsystems; reactions are grouped by the subsystem or pathway that their identifiers have in BiGG, VMH, KEGG or MetaCyc, so a group may be only a fragment of its pathway.

1. UDP-N-acetylmuramoyl-L-alanyl-D-glutamate:L-lysine gamma-ligase (ADP-forming), EC 6.3.2.7
   ATP + L-Lysine + UDP-N-acetylmuramoyl-L-alanyl-D-glutamate <-> ADP + Phosphate + H+ + UDP-N-acetylmuramoyl-L-alanyl-D-glutamyl-L-lysine  (cytosol)
   Genes: 47715__SBML_DOTZSBML_DOT__peg_._1540

2. Undecaprenyl-diphosphate phosphohydrolase, EC 3.6.1.27
   H2O + Bactoprenyl diphosphate -> Phosphate + 2 H+ + Undecaprenylphosphate  (cytosol)
   Genes: 47715__SBML_DOTZSBML_DOT__peg_._2162

3. UDPMurAc(oyl-L-Ala-D-gamma-Glu-L-Lys-D-Ala-D-Ala):undecaprenyl-phosphate phospho-N-acetylmuramoyl-pentapeptide-transferase, EC 2.7.8.13
   Undecaprenylphosphate + UDPMurAc(oyl-L-Ala-D-gamma-Glu-L-Lys-D-Ala-D-Ala) <-> UMP + MurAc(oyl-L-Ala-D-gamma-Glu-L-Lys-D-Ala-D-Ala)-diphospho- undecaprenol  (cytosol)
   Genes: 47715__SBML_DOTZSBML_DOT__peg_._1384

4. UDP-N-acetylmuramoyl-L-alanyl-gamma-D-glutamyl-meso-2,6-diaminopimeloyl-D-alanyl-D-alanine:undecaprenyl-phosphate phospho-N-acetylmuramoyl-pentapeptide-transferase, EC 2.7.8.13
   Undecaprenylphosphate + UDP-N-acetylmuramoyl-L-alanyl-D-glutamyl-6-carboxy-L-lysyl-D-alanyl- D-alanine <-> UMP + Undecaprenyl-diphospho-N-acetylmuramoyl-L-alanyl-D-glutamyl-meso-2-6-diaminopimeloyl-D-alanyl-D-alanine  (cytosol)
   Genes: 47715__SBML_DOTZSBML_DOT__peg_._1384

5. UDP-N-acetyl-D-glucosamine:undecaprenyl-diphospho-N-acetylmuramoyl-L-alanyl-gamma-D-glutamyl-meso-2,6-diaminopimeloyl-D-alanyl-D-alanine 4-beta-N-acetylglucosaminlytransferase, EC 2.4.1.227
   UDP-N-acetylglucosamine + Undecaprenyl-diphospho-N-acetylmuramoyl-L-alanyl-D-glutamyl-meso-2-6-diaminopimeloyl-D-alanyl-D-alanine <-> UDP + Undecaprenyl-diphospho-N-acetylmuramoyl--N-acetylglucosamine-L-ala-D-glu-meso-2-6-diaminopimeloyl-D-ala-D-ala  (cytosol)
   Genes: 47715__SBML_DOTZSBML_DOT__peg_._1386

6. UDP-N-acetyl-D-glucosamine:N-acetyl-alpha-D-muramyl(oyl-L-Ala-gamma-D-Glu-L-Lys-D-Ala-D-Ala)-diphosphoundecaprenol 4-beta-N-acetylglucosaminlytransferase, EC 2.4.1.227
   UDP-N-acetylglucosamine + MurAc(oyl-L-Ala-D-gamma-Glu-L-Lys-D-Ala-D-Ala)-diphospho- undecaprenol <-> UDP + Undecaprenyl-diphospho-N-acetylmuramoyl-(N-acetylglucosamine)-L-alanyl-gamma-D-glutamyl-L-lysyl-D-alanyl-D-alanine  (cytosol)
   Genes: 47715__SBML_DOTZSBML_DOT__peg_._1386

7. Undecaprenyl-diphospho-N-acetylmuramoyl-(N-acetylglucosamine)-L-alanyl-gamma-D-glutamyl-L-lysyl-D-alanyl-D-alanine:ammonia ligase (ADP-forming), EC 6.3.5.-
   ATP + NH3 + Undecaprenyl-diphospho-N-acetylmuramoyl-(N-acetylglucosamine)-L-alanyl-gamma-D-glutamyl-L-lysyl-D-alanyl-D-alanine -> ADP + Phosphate + H+ + Undecaprenyl-diphospho-N-acetylmuramoyl-(N-acetylglucosamine)-L-alanyl-D-isoglutaminyl-L-lysyl-D-alanyl-D-alanine  (cytosol)
   Genes: 47715__SBML_DOTZSBML_DOT__peg_._906

Genes: 47715__SBML_DOTZSBML_DOT__peg_._1386, 47715__SBML_DOTZSBML_DOT__peg_._1384, 47715__SBML_DOTZSBML_DOT__peg_._1540, 47715__SBML_DOTZSBML_DOT__peg_._906, 47715__SBML_DOTZSBML_DOT__peg_._2162

Subsystem: Peptidoglycan biosynthesis